A KEGG organism pathway
Organism: Alteromonas macleodii English Channel 673 (Prokaryotes > Bacteria > other Gammaproteobacteria > Alteromonas)
Derived from the reference map by orthology, which does not show that the pathway is active here.

Reaction sequence 1:
(1) Pyruvate => (S)-2-Acetolactate. (S)-2-Acetolactate + CO2 <=> 2 Pyruvate (R00226, EC 2.2.1.6). Catalysed by acetolactate synthase I/II/III large subunit: AMEC673_02035, AMEC673_17895; acetolactate synthase I/III small subunit: AMEC673_02040.
(2) (S)-2-Acetolactate <=> 3-Hydroxy-3-methyl-2-oxobutanoic acid (R05071, EC 1.1.1.86). Catalysed by ketol-acid reductoisomerase: AMEC673_19275.
(3) 3-Hydroxy-3-methyl-2-oxobutanoic acid => (R)-2,3-Dihydroxy-3-methylbutanoate. (R)-2,3-Dihydroxy-3-methylbutanoate + NADP+ <=> 3-Hydroxy-3-methyl-2-oxobutanoic acid + NADPH + H+ (R04440, EC 1.1.1.86). Catalysed by ketol-acid reductoisomerase: AMEC673_19275.
Alternative to steps 2-3: (S)-2-Acetolactate => (R)-2,3-Dihydroxy-3-methylbutanoate. (R)-2,3-Dihydroxy-3-methylbutanoate + NADP+ <=> (S)-2-Acetolactate + NADPH + H+ (R04439, EC 1.1.1.86). Catalysed by ketol-acid reductoisomerase: AMEC673_19275.
(4) (R)-2,3-Dihydroxy-3-methylbutanoate => 3-Methyl-2-oxobutanoic acid. (R)-2,3-Dihydroxy-3-methylbutanoate <=> 3-Methyl-2-oxobutanoic acid + H2O (R04441, EC 4.2.1.9). Catalysed by dihydroxy-acid dehydratase: AMEC673_19255.
(5) 3-Methyl-2-oxobutanoic acid <=> L-Valine. L-Valine + 2-Oxoglutarate <=> 3-Methyl-2-oxobutanoic acid + L-Glutamate (R01214, EC 2.6.1.42). Catalysed by branched-chain amino acid aminotransferase: AMEC673_01430.
(6) New starting compound: 2-Oxobutanoate => (S)-2-Aceto-2-hydroxybutanoate. Pyruvate + 2-Oxobutanoate <=> (S)-2-Aceto-2-hydroxybutanoate + CO2 (R08648, EC 2.2.1.6). Catalysed by acetolactate synthase I/II/III large subunit: AMEC673_02035, AMEC673_17895; acetolactate synthase I/III small subunit: AMEC673_02040.
(7) (S)-2-Aceto-2-hydroxybutanoate <=> (R)-3-Hydroxy-3-methyl-2-oxopentanoate (R05069, EC 1.1.1.86). Catalysed by ketol-acid reductoisomerase: AMEC673_19275.
(8) (R)-3-Hydroxy-3-methyl-2-oxopentanoate => (R)-2,3-Dihydroxy-3-methylpentanoate. (R)-2,3-Dihydroxy-3-methylpentanoate + NADP+ <=> (R)-3-Hydroxy-3-methyl-2-oxopentanoate + NADPH + H+ (R05068, EC 1.1.1.86). Catalysed by ketol-acid reductoisomerase: AMEC673_19275.
(9) (R)-2,3-Dihydroxy-3-methylpentanoate => (S)-3-Methyl-2-oxopentanoic acid. (R)-2,3-Dihydroxy-3-methylpentanoate <=> (S)-3-Methyl-2-oxopentanoic acid + H2O (R05070, EC 4.2.1.9). Catalysed by dihydroxy-acid dehydratase: AMEC673_19255.
(10) (S)-3-Methyl-2-oxopentanoic acid <=> L-Isoleucine. L-Isoleucine + 2-Oxoglutarate <=> (S)-3-Methyl-2-oxopentanoic acid + L-Glutamate (R02199, EC 2.6.1.42). Catalysed by branched-chain amino acid aminotransferase: AMEC673_01430.

Reaction sequence 2:
(1) Oxaloacetate + Acetyl-CoA => Citrate. Citrate + CoA <=> Acetyl-CoA + H2O + Oxaloacetate (R00351, EC 2.3.3.1, 2.3.3.5). Catalysed by citrate synthase: AMEC673_09410; 2-methylcitrate synthase: AMEC673_15050.
(2) Citrate => Isocitrate. Citrate <=> cis-Aconitate + H2O (R01325, EC 4.2.1.3). Catalysed by aconitate hydratase: AMEC673_01445; aconitate hydratase 2 / 2-methylisocitrate dehydratase: AMEC673_03325, AMEC673_03350. Then: Isocitrate <=> cis-Aconitate + H2O (R01900, EC 4.2.1.3). Catalysed by aconitate hydratase: AMEC673_01445; aconitate hydratase 2 / 2-methylisocitrate dehydratase: AMEC673_03325, AMEC673_03350. Alternatively: Citrate <=> Isocitrate (R01324, EC 4.2.1.3). Catalysed by aconitate hydratase: AMEC673_01445; aconitate hydratase 2 / 2-methylisocitrate dehydratase: AMEC673_03325, AMEC673_03350.
(3) Isocitrate => 2-Oxoglutarate. Isocitrate + NADP+ <=> Oxalosuccinate + NADPH + H+ (R01899, EC 1.1.1.42). Catalysed by isocitrate dehydrogenase: AMEC673_08570. Then: Oxalosuccinate <=> 2-Oxoglutarate + CO2 (R00268, EC 1.1.1.42). Catalysed by isocitrate dehydrogenase: AMEC673_08570. Alternatively: Isocitrate + NADP+ <=> 2-Oxoglutarate + CO2 + NADPH + H+ (R00267, EC 1.1.1.42). Catalysed by isocitrate dehydrogenase: AMEC673_08570. Alternatively: Isocitrate + NAD+ <=> 2-Oxoglutarate + CO2 + NADH + H+ (R00709, EC 1.1.1.41). Catalysed by isocitrate dehydrogenase (NAD+): AMEC673_04470.

Reaction sequence 3:
(1) 3-Methyl-2-oxobutanoic acid + Acetyl-CoA => alpha-Isopropylmalate. alpha-Isopropylmalate + CoA <=> Acetyl-CoA + 3-Methyl-2-oxobutanoic acid + H2O (R01213, EC 2.3.3.13). Catalysed by 2-isopropylmalate synthase: AMEC673_04300.
(2) alpha-Isopropylmalate => (2R,3S)-3-Isopropylmalate. alpha-Isopropylmalate <=> 2-Isopropylmaleate + H2O (R03968, EC 4.2.1.33). Catalysed by 3-isopropylmalate/(R)-2-methylmalate dehydratase large subunit: AMEC673_04290; 3-isopropylmalate/(R)-2-methylmalate dehydratase small subunit: leuD (AMEC673_04285). Then: (2R,3S)-3-Isopropylmalate <=> 2-Isopropylmaleate + H2O (R04001, EC 4.2.1.33). Catalysed by 3-isopropylmalate/(R)-2-methylmalate dehydratase large subunit: AMEC673_04290; 3-isopropylmalate/(R)-2-methylmalate dehydratase small subunit: leuD.
(3) (2R,3S)-3-Isopropylmalate => 4-Methyl-2-oxopentanoate. (2R,3S)-3-Isopropylmalate + NAD+ <=> (2S)-2-Isopropyl-3-oxosuccinate + NADH + H+ (R04426, EC 1.1.1.85). Catalysed by 3-isopropylmalate dehydrogenase: AMEC673_04295. Then: 4-Methyl-2-oxopentanoate + CO2 <=> (2S)-2-Isopropyl-3-oxosuccinate (R01652). Non-enzymatic.

Reaction sequence 4 (genes listed for only part of it):
(1) L-Glutamate => N-Acetyl-L-glutamate. Acetyl-CoA + L-Glutamate <=> CoA + N-Acetyl-L-glutamate (R00259, EC 2.3.1.1). Catalysed by amino-acid N-acetyltransferase: AMEC673_01855.
(2) N-Acetyl-L-glutamate => N-Acetyl-L-glutamate 5-phosphate. ATP + N-Acetyl-L-glutamate <=> ADP + N-Acetyl-L-glutamate 5-phosphate (R02649, EC 2.7.2.8). Catalysed by acetylglutamate kinase: AMEC673_01880.
(3) N-Acetyl-L-glutamate 5-phosphate => N-Acetyl-L-glutamate 5-semialdehyde. N-Acetyl-L-glutamate 5-semialdehyde + Orthophosphate + NADP+ <=> N-Acetyl-L-glutamate 5-phosphate + NADPH + H+ (R03443, EC 1.2.1.38). Catalysed by N-acetyl-gamma-glutamyl-phosphate reductase: argC (AMEC673_01885).
(4) N-Acetyl-L-glutamate 5-semialdehyde => N-Acetylornithine. N-Acetylornithine + 2-Oxoglutarate <=> N-Acetyl-L-glutamate 5-semialdehyde + L-Glutamate (R02283, EC 2.6.1.11). Catalysed by acetylornithine/N-succinyldiaminopimelate aminotransferase: argD (AMEC673_01715).
(5) N-Acetylornithine => L-Ornithine. Reaction R00669 or R02282. No gene is listed for this step.

Reaction sequence 5 (genes listed for only part of it):
(1) Pyruvate => (R)-2-Methylmalate. Reaction R07399. No gene is listed for this step.
(2) (R)-2-Methylmalate => 2-Methylmaleate. (R)-2-Methylmalate <=> 2-Methylmaleate + H2O (R03896, EC 4.2.1.35). Catalysed by 3-isopropylmalate/(R)-2-methylmalate dehydratase large subunit: AMEC673_04290; 3-isopropylmalate/(R)-2-methylmalate dehydratase small subunit: leuD.
(3) 2-Methylmaleate => D-erythro-3-Methylmalate. 2-Methylmaleate + H2O <=> D-erythro-3-Methylmalate (R03898, EC 4.2.1.35). Catalysed by 3-isopropylmalate/(R)-2-methylmalate dehydratase large subunit: AMEC673_04290; 3-isopropylmalate/(R)-2-methylmalate dehydratase small subunit: leuD.
(4) D-erythro-3-Methylmalate => 2-Oxobutanoate. 2-Oxobutanoate + CO2 + NADH + H+ <=> D-erythro-3-Methylmalate + NAD+ (R00994, EC 1.1.1.85). Catalysed by 3-isopropylmalate dehydrogenase: AMEC673_04295.

Further reactions:
L-Aspartate => 4-Phospho-L-aspartate. ATP + L-Aspartate <=> ADP + 4-Phospho-L-aspartate (R00480, EC 2.7.2.4). Catalysed by aspartate kinase: AMEC673_03360.
4-Phospho-L-aspartate => L-Aspartate 4-semialdehyde. L-Aspartate 4-semialdehyde + Orthophosphate + NADP+ <=> 4-Phospho-L-aspartate + NADPH + H+ (R02291, EC 1.2.1.11). Catalysed by aspartate-semialdehyde dehydrogenase: AMEC673_06200, AMEC673_12000.
2-Oxoglutarate <=> L-Glutamate. L-Alanine + 2-Oxoglutarate <=> Pyruvate + L-Glutamate (R00258, EC 2.6.1.2). Catalysed by alanine-synthesizing transaminase: AMEC673_11010.
Links 2-Oxoglutarate + L-Phenylalanine and L-Glutamate + Phenylpyruvate. L-Phenylalanine + 2-Oxoglutarate <=> Phenylpyruvate + L-Glutamate (R00694, EC 2.6.1.1). Catalysed by aspartate aminotransferase: AMEC673_10830.
Links 2-Oxoglutarate + L-Tyrosine and L-Glutamate + 3-(4-Hydroxyphenyl)pyruvate. L-Tyrosine + 2-Oxoglutarate <=> 3-(4-Hydroxyphenyl)pyruvate + L-Glutamate (R00734, EC 2.6.1.1). Catalysed by aspartate aminotransferase: AMEC673_10830.
2-Oxoglutarate => Succinyl-CoA. 2-Oxoglutarate + CoA + NAD+ <=> Succinyl-CoA + CO2 + NADH + H+ (R08549, EC 1.2.1.105). Catalysed by 2-oxoglutarate dehydrogenase E1 component: sucA (AMEC673_09435); dihydrolipoyl dehydrogenase: AMEC673_14340; 2-oxoglutarate dehydrogenase E2 component (dihydrolipoamide succinyltransferase): AMEC673_09440.
2-Oxoadipate => Glutaryl-CoA. 2-Oxoadipate + CoA + NAD+ <=> Glutaryl-CoA + CO2 + NADH + H+ (R01933, EC 1.2.1.-). Catalysed by dihydrolipoyl dehydrogenase: AMEC673_14340; 2-oxoglutarate dehydrogenase E2 component (dihydrolipoamide succinyltransferase): AMEC673_09440.
Pyruvate => Acetyl-CoA. Pyruvate + CoA + NAD+ <=> Acetyl-CoA + CO2 + NADH + H+ (R00209, EC 1.2.1.104). Catalysed by pyruvate dehydrogenase E1 component: aceE (AMEC673_14350); dihydrolipoyl dehydrogenase: AMEC673_14340; pyruvate dehydrogenase E2 component (dihydrolipoyllysine-residue acetyltransferase): AMEC673_14345.
3-Methyl-2-oxobutanoic acid => 2-Methylpropanoyl-CoA. 3-Methyl-2-oxobutanoic acid + CoA + NAD+ <=> 2-Methylpropanoyl-CoA + CO2 + NADH + H+ (R01210, EC 1.2.1.25). Catalysed by 2-oxoisovalerate dehydrogenase E1 component subunit alpha: AMEC673_09775; 2-oxoisovalerate dehydrogenase E1 component subunit beta: AMEC673_09780; dihydrolipoyl dehydrogenase: AMEC673_14340; 2-oxoisovalerate dehydrogenase E2 component (dihydrolipoyl transacylase): AMEC673_09785.
2-Oxobutanoate <=> (S)-2-Aminobutanoate. (S)-2-Aminobutanoate + 2-Oxoglutarate <=> 2-Oxobutanoate + L-Glutamate (R10991, EC 2.6.1.42). Catalysed by branched-chain amino acid aminotransferase: AMEC673_01430.
(S)-3-Methyl-2-oxopentanoic acid => (S)-2-Methylbutanoyl-CoA. (S)-3-Methyl-2-oxopentanoic acid + CoA + NAD+ <=> (S)-2-Methylbutanoyl-CoA + CO2 + NADH + H+ (R03171, EC 1.2.1.25). Catalysed by 2-oxoisovalerate dehydrogenase E1 component subunit alpha: AMEC673_09775; 2-oxoisovalerate dehydrogenase E1 component subunit beta: AMEC673_09780; dihydrolipoyl dehydrogenase: AMEC673_14340; 2-oxoisovalerate dehydrogenase E2 component (dihydrolipoyl transacylase): AMEC673_09785.
Oxaloacetate <=> L-Aspartate. L-Aspartate + 2-Oxoglutarate <=> Oxaloacetate + L-Glutamate (R00355, EC 2.6.1.1). Catalysed by aspartate aminotransferase: AMEC673_10830.
alpha-Isopropylmalate => (2R,3S)-3-Isopropylmalate. (2R,3S)-3-Isopropylmalate <=> alpha-Isopropylmalate (R10170, EC 4.2.1.33). Catalysed by 3-isopropylmalate/(R)-2-methylmalate dehydratase large subunit: AMEC673_04290; 3-isopropylmalate/(R)-2-methylmalate dehydratase small subunit: leuD.
(2R,3S)-3-Isopropylmalate => 4-Methyl-2-oxopentanoate. (2R,3S)-3-Isopropylmalate + NAD+ <=> 4-Methyl-2-oxopentanoate + CO2 + NADH + H+ (R10052, EC 1.1.1.85). Catalysed by 3-isopropylmalate dehydrogenase: AMEC673_04295.
4-Methyl-2-oxopentanoate <=> L-Leucine. L-Leucine + 2-Oxoglutarate <=> 4-Methyl-2-oxopentanoate + L-Glutamate (R01090, EC 2.6.1.42). Catalysed by branched-chain amino acid aminotransferase: AMEC673_01430.
4-Methyl-2-oxopentanoate => 3-Methylbutanoyl-CoA. 4-Methyl-2-oxopentanoate + CoA + NAD+ <=> 3-Methylbutanoyl-CoA + CO2 + NADH + H+ (R01651, EC 1.2.1.25). Catalysed by 2-oxoisovalerate dehydrogenase E1 component subunit alpha: AMEC673_09775; 2-oxoisovalerate dehydrogenase E1 component subunit beta: AMEC673_09780; dihydrolipoyl dehydrogenase: AMEC673_14340; 2-oxoisovalerate dehydrogenase E2 component (dihydrolipoyl transacylase): AMEC673_09785.
L-Alanine <=> Pyruvate. L-Alanine + Glyoxylate <=> Pyruvate + Glycine (R00369, EC 2.6.1.44). Catalysed by alanine-glyoxylate transaminase / serine-glyoxylate transaminase / serine-pyruvate transaminase: AMEC673_09810.
2-(2'-Methylthio)ethylmalic acid <=> 3-(2'-Methylthio)ethylmalic acid (R08620, EC 4.2.1.170). Catalysed by 3-isopropylmalate/(R)-2-methylmalate dehydratase large subunit: AMEC673_04290.
Links 2-Oxo-5-methylthiopentanoic acid and Homomethionine. 2-Oxo-5-methylthiopentanoic acid + L-Amino acid <=> Homomethionine + 2-Oxo acid (R08622, EC 2.6.1.-). Catalysed by branched-chain amino acid aminotransferase: AMEC673_01430.
2-(3'-Methylthio)propylmalic acid <=> 3-(3'-Methylthio)propylmalic acid (R08624, EC 4.2.1.170). Catalysed by 3-isopropylmalate/(R)-2-methylmalate dehydratase large subunit: AMEC673_04290.
Links 2-Oxo-6-methylthiohexanoic acid and Dihomomethionine. 2-Oxo-6-methylthiohexanoic acid + L-Amino acid <=> Dihomomethionine + 2-Oxo acid (R08626, EC 2.6.1.-). Catalysed by branched-chain amino acid aminotransferase: AMEC673_01430.
2-(4'-Methylthio)butylmalic acid <=> 3-(4'-Methylthio)butylmalic acid (R08628, EC 4.2.1.170). Catalysed by 3-isopropylmalate/(R)-2-methylmalate dehydratase large subunit: AMEC673_04290.
2-(5'-Methylthio)pentylmalic acid <=> 3-(5'-Methylthio)pentylmalic acid (R08634, EC 4.2.1.170). Catalysed by 3-isopropylmalate/(R)-2-methylmalate dehydratase large subunit: AMEC673_04290.
2-(6'-Methylthio)hexylmalic acid <=> 3-(6'-Methylthio)hexylmalic acid (R08641, EC 4.2.1.170). Catalysed by 3-isopropylmalate/(R)-2-methylmalate dehydratase large subunit: AMEC673_04290.
2-(7'-Methylthio)heptylmalic acid <=> 3-(7'-Methylthio)heptylmalic acid (R08645, EC 4.2.1.170). Catalysed by 3-isopropylmalate/(R)-2-methylmalate dehydratase large subunit: AMEC673_04290.

This pathway is 2-Oxocarboxylic acid metabolism - Alteromonas macleodii English Channel 673.
KEGG pathway amg01210
Class: Pathway map

2-Oxocarboxylic acids, also called 2-oxo acids and alpha-keto acids, are the most elementary set of metabolites that includes pyruvate (2-oxopropanoate), 2-oxobutanoate, oxaloacetate (2-oxosuccinate) and 2-oxoglutarate. This diagram illustrates the architecture of chain extension and modification reaction modules for 2-oxocarboxylic acids. The chain extension module RM001 is a tricarboxylic pathway where acetyl-CoA derived carbon is used to extend the chain length by one. The chain modification modules RM002 (including RM032) and RM033, together with a reductive amination step (RC00006 or RC00036), generate basic and branched-chain amino acids, respectively. The modification module RM030 is used in the biosynthesis of glucosinolates, a class of plant secondary metabolites, for conversion to oxime followed by addition of thio-glucose moiety. Furthermore, the chain extension from 2-oxoadipate to 2-oxosuberate is followed by coenzyme B biosynthesis in methonogenic archaea.

Modules complete in this genome:
Valine/isoleucine biosynthesis, pyruvate => valine / 2-oxobutanoate => isoleucine (M00019)
Citrate cycle, first carbon oxidation, oxaloacetate => 2-oxoglutarate (M00010)
Citrate cycle, second carbon oxidation, 2-oxoglutarate => oxaloacetate (M00011)
Leucine biosynthesis, 2-oxoisovalerate => 2-oxoisocaproate (M00432)
Pyruvate oxidation, pyruvate => acetyl-CoA (M00307)

Related pathways:
Citrate cycle (TCA cycle); Arginine biosynthesis; Alanine, aspartate and glutamate metabolism; Glycine, serine and threonine metabolism; Cysteine and methionine metabolism; Valine, leucine and isoleucine biosynthesis; Lysine biosynthesis; Lysine degradation; Pyruvate metabolism; Propanoate metabolism; Methane metabolism
